A KEGG organism pathway
Organism: Sphingomonas abietis (Prokaryotes > Bacteria > Alphaproteobacteria > Sphingomonas) (part 2 of 2)
Projected from a reference pathway through KEGG orthologs, so not all of it need apply to this organism.

Further reactions
L-Glutamate <=> L-Glutamyl-tRNA(Glu). tRNA(Glu) + L-Glutamate + ATP <=> L-Glutamyl-tRNA(Glu) + Diphosphate + AMP (R05578, EC 6.1.1.17). Catalysed by glutamyl-tRNA synthetase: gltX (PBT88_00385), gltX (PBT88_05945).
(S)-4-Amino-5-oxopentanoate <=> 5-Aminolevulinate. 5-Aminolevulinate <=> (S)-4-Amino-5-oxopentanoate (R02272, EC 5.4.3.8). Catalysed by glutamate-1-semialdehyde 2,1-aminomutase: PBT88_18075.
5-Aminolevulinate <=> Porphobilinogen. 2 5-Aminolevulinate <=> Porphobilinogen + 2 H2O (R00036, EC 4.2.1.24). Catalysed by porphobilinogen synthase: hemB (PBT88_08960).
Porphobilinogen <=> Hydroxymethylbilane. 4 Porphobilinogen + H2O <=> Hydroxymethylbilane + 4 Ammonia (R00084, EC 2.5.1.61). Catalysed by hydroxymethylbilane synthase: hemC (PBT88_20570).
Hydroxymethylbilane <=> Uroporphyrinogen III. Hydroxymethylbilane <=> Uroporphyrinogen III + H2O (R03165, EC 4.2.1.75). Catalysed by uroporphyrinogen-III synthase: PBT88_20575.
Uroporphyrinogen III <=> Precorrin 2. 2 S-Adenosyl-L-methionine + Uroporphyrinogen III <=> 2 S-Adenosyl-L-homocysteine + Precorrin 2 (R03194, EC 2.1.1.107). Catalysed by uroporphyrin-III C-methyltransferase / precorrin-2 dehydrogenase / sirohydrochlorin ferrochelatase: PBT88_00130; uroporphyrin-III C-methyltransferase: cobA (PBT88_18185).
Precorrin 2 <=> Sirohydrochlorin. Precorrin 2 + NAD+ <=> Sirohydrochlorin + NADH + H+ (R03947, EC 1.3.1.76). Catalysed by uroporphyrin-III C-methyltransferase / precorrin-2 dehydrogenase / sirohydrochlorin ferrochelatase: PBT88_00130.
Isocitrate <=> Glyoxylate. Isocitrate <=> Succinate + Glyoxylate (R00479, EC 4.1.3.1). Catalysed by isocitrate/methylisocitrate lyase: PBT88_04810.
3-Phospho-D-glycerate <=> 3-Phosphonooxypyruvate. 3-Phospho-D-glycerate + NAD+ <=> 3-Phosphonooxypyruvate + NADH + H+ (R01513, EC 1.1.1.95). Catalysed by D-3-phosphoglycerate dehydrogenase / 2-oxoglutarate reductase: serA (PBT88_02760).
D-Fructose 6-phosphate <=> D-Erythrose 4-phosphate. D-Fructose 6-phosphate + Orthophosphate <=> Acetyl phosphate + D-Erythrose 4-phosphate + H2O (R00761, EC 4.1.2.22). Catalysed by xylulose-5-phosphate/fructose-6-phosphate phosphoketolase: PBT88_09310, PBT88_10670, PBT88_14075.
D-Ribose 5-phosphate <=> 5-Phospho-alpha-D-ribose 1-diphosphate. ATP + D-Ribose 5-phosphate <=> AMP + 5-Phospho-alpha-D-ribose 1-diphosphate (R01049, EC 2.7.6.1). Catalysed by ribose-phosphate pyrophosphokinase: PBT88_00390.
D-Lysine <=> 6-Amino-2-oxohexanoate. D-Lysine + 2-Oxo acid <=> 6-Amino-2-oxohexanoate + D-Amino acid (R02851, EC 2.6.1.21). Catalysed by D-alanine transaminase: PBT88_18630.
L-Serine <=> O-Acetyl-L-serine. L-Serine + Acetyl-CoA <=> O-Acetyl-L-serine + CoA (R00586, EC 2.3.1.30). Catalysed by serine O-acetyltransferase: PBT88_01905, PBT88_04790, PBT88_06390, PBT88_06455.
Hydrogen sulfide + O-Acetyl-L-serine <=> Acetate + L-Cysteine. O-Acetyl-L-serine + Hydrogen sulfide <=> L-Cysteine + Acetate (R00897, EC 2.5.1.47). Catalysed by cysteine synthase: PBT88_04415, cysK (PBT88_13655), cysK (PBT88_14315).
L-Serine <=> 5,10-Methylenetetrahydromethanopterin. L-Serine + 5,6,7,8-Tetrahydromethanopterin <=> 5,10-Methylenetetrahydromethanopterin + Glycine + H2O (R09099, EC 2.1.2.1). Catalysed by glycine hydroxymethyltransferase: PBT88_05165.
2-Phospho-D-glycerate <=> 3-Phospho-D-glycerate (R01518, EC 5.4.2.11). Catalysed by 2,3-bisphosphoglycerate-dependent phosphoglycerate mutase: gpmA (PBT88_19940).
alpha-D-Glucose 6-phosphate <=> beta-D-Fructose 6-phosphate (R02740, EC 5.3.1.9). Catalysed by transaldolase / glucose-6-phosphate isomerase: PBT88_17275.
Homogentisate <=> 4-Maleylacetoacetate. Homogentisate + Oxygen <=> 4-Maleylacetoacetate (R02519, EC 1.13.11.5). Catalysed by homogentisate 1,2-dioxygenase: hmgA (PBT88_19210).
4-Maleylacetoacetate <=> 4-Fumarylacetoacetate (R03181, EC 5.2.1.2). Catalysed by maleylacetoacetate isomerase: maiA (PBT88_19205).
3-Fumarylpyruvate <=> Fumarate + Pyruvate. 3-Fumarylpyruvate + H2O <=> Fumarate + Pyruvate (R01085, EC 3.7.1.20). Catalysed by fumarylpyruvate hydrolase: PBT88_15580.
S-(Hydroxymethyl)glutathione <=> S-Formylglutathione. S-(Hydroxymethyl)glutathione + NAD+ <=> S-Formylglutathione + NADH + H+ (R06983, EC 1.1.1.284). Catalysed by S-(hydroxymethyl)glutathione dehydrogenase / alcohol dehydrogenase: PBT88_15120.
S-Formylglutathione <=> Formate. S-Formylglutathione + H2O <=> Formate + Glutathione (R00527, EC 3.1.2.12). Catalysed by S-formylglutathione hydrolase: fghA (PBT88_11255).
D-Gluconic acid <=> 6-Phospho-D-gluconate. ATP + D-Gluconic acid <=> ADP + 6-Phospho-D-gluconate (R01737, EC 2.7.1.12). Catalysed by gluconokinase: PBT88_04590.
L-Aspartate 4-semialdehyde <=> (2S,4S)-4-Hydroxy-2,3,4,5-tetrahydrodipicolinate. L-Aspartate 4-semialdehyde + Pyruvate <=> (2S,4S)-4-Hydroxy-2,3,4,5-tetrahydrodipicolinate + H2O (R10147, EC 4.3.3.7). Catalysed by 4-hydroxy-tetrahydrodipicolinate synthase: dapA (PBT88_08690).
Pimeloyl-CoA <=> 6-Carboxyhex-2-enoyl-CoA. Pimeloyl-CoA + NAD+ <=> 6-Carboxyhex-2-enoyl-CoA + NADH + H+ (R05311, EC 1.3.1.62). Catalysed by pimeloyl-CoA dehydrogenase large subunit: PBT88_19385; pimeloyl-CoA dehydrogenase small subunit: PBT88_19380.
3-Hydroxypimeloyl-CoA <=> 3-Oxopimeloyl-CoA. 3-Hydroxypimeloyl-CoA + NAD+ <=> 3-Oxopimeloyl-CoA + NADH + H+ (R05305, EC 1.1.1.35). Catalysed by 3-hydroxyacyl-CoA dehydrogenase: PBT88_02280, PBT88_16170.
3-Oxopimeloyl-CoA <=> Glutaryl-CoA. 3-Oxopimeloyl-CoA + CoA <=> Glutaryl-CoA + Acetyl-CoA (R05586, EC 2.3.1.16). Catalysed by acetyl-CoA acyltransferase: PBT88_16215, PBT88_02275.
Xanthine <=> Urate. Xanthine + NAD+ + H2O <=> Urate + NADH + H+ (R02103, EC 1.17.1.4). Catalysed by xanthine dehydrogenase YagR molybdenum-binding subunit: PBT88_07850, PBT88_14080; xanthine dehydrogenase YagS FAD-binding subunit: PBT88_07845, PBT88_14085; xanthine dehydrogenase YagT iron-sulfur-binding subunit: paoA (PBT88_07840), PBT88_14090.
Ammonia <=> L-Glutamine. ATP + L-Glutamate + Ammonia <=> ADP + Orthophosphate + L-Glutamine (R00253, EC 6.3.1.2). Catalysed by glutamine synthetase: PBT88_13485, PBT88_13515, glnA (PBT88_18765).
3'-Phosphoadenylyl sulfate <=> Adenylyl sulfate. 3'-Phosphoadenylyl sulfate + H2O <=> Adenylyl sulfate + Orthophosphate (R00508, EC 3.1.3.7). Catalysed by 3'(2'), 5'-bisphosphate nucleotidase: PBT88_18140, PBT88_20900.
O-Succinyl-L-homoserine + Hydrogen sulfide <=> L-Homocysteine + Succinate (R01288, EC 2.5.1.-). Catalysed by O-succinylhomoserine sulfhydrylase: metZ (PBT88_11855).
Thiosulfate <=> Sulfite. Thiosulfate + Cyanide ion <=> Sulfite + Thiocyanate (R01931, EC 2.8.1.1). Catalysed by thiosulfate/3-mercaptopyruvate sulfurtransferase: PBT88_03015, PBT88_15400, PBT88_15410.
D-Glucose 1-phosphate <=> UDP-glucose. UTP + D-Glucose 1-phosphate <=> Diphosphate + UDP-glucose (R00289, EC 2.7.7.9). Catalysed by UTP--glucose-1-phosphate uridylyltransferase: galU (PBT88_00135).
UDP-glucose <=> UDP-glucuronate. UDP-glucose + H2O + 2 NAD+ <=> UDP-glucuronate + 2 NADH + 2 H+ (R00286, EC 1.1.1.22). Catalysed by UDPglucose 6-dehydrogenase: PBT88_11640.
O-Phospho-L-serine <=> L-Serine. O-Phospho-L-serine + H2O <=> L-Serine + Orthophosphate (R00582, EC 3.1.3.3). Catalysed by phosphoserine phosphatase: serB (PBT88_12475).
(R)-Lactate <=> Pyruvate. (R)-Lactate + NAD+ <=> Pyruvate + NADH + H+ (R00704, EC 1.1.1.28). Catalysed by D-lactate dehydrogenase (quinone): dld (PBT88_16815).
Ethanol <=> Acetaldehyde. Ethanol + NADP+ <=> Acetaldehyde + NADPH + H+ (R00746, EC 1.1.1.2). Catalysed by alcohol dehydrogenase (NADP+): PBT88_04260.
Ethanol <=> Acetaldehyde. Ethanol + NAD+ <=> Acetaldehyde + NADH + H+ (R00754, EC 1.1.1.1). Catalysed by S-(hydroxymethyl)glutathione dehydrogenase / alcohol dehydrogenase: PBT88_15120; alcohol dehydrogenase, propanol-preferring: adhP (PBT88_01885), adhP (PBT88_08460), PBT88_09390, adhP (PBT88_10040), PBT88_10065, adhP (PBT88_10720).
D-Fructose 1-phosphate <=> Glycerone phosphate. D-Fructose 1-phosphate <=> Glycerone phosphate + D-Glyceraldehyde (R02568, EC 4.1.2.13). Catalysed by fructose-bisphosphate aldolase, class I: PBT88_05770.
alpha-D-Glucose <=> beta-D-Glucose (R01602, EC 5.1.3.3). Catalysed by aldose 1-epimerase: PBT88_03605, PBT88_17255.
beta-D-Glucose <=> beta-D-Glucose 6-phosphate. ATP + beta-D-Glucose <=> ADP + beta-D-Glucose 6-phosphate (R01600, EC 2.7.1.2). Catalysed by glucokinase: glk (PBT88_03235).
alpha-D-Glucose <=> alpha-D-Glucose 6-phosphate. ATP + alpha-D-Glucose <=> ADP + alpha-D-Glucose 6-phosphate (R01786, EC 2.7.1.2). Catalysed by glucokinase: glk.
Benzoyl phosphate <=> Benzoate. Benzoyl phosphate + H2O <=> Benzoate + Orthophosphate (R01421, EC 3.6.1.7). Catalysed by acylphosphatase: PBT88_20310.
Pyridoxamine <=> Pyridoxal. Pyridoxamine + H2O + Oxygen <=> Pyridoxal + Ammonia + Hydrogen peroxide (R01710, EC 1.4.3.5). Catalysed by pyridoxamine 5'-phosphate oxidase: pdxH (PBT88_02695).
Pyridoxine <=> Pyridoxal. Pyridoxine + Oxygen <=> Pyridoxal + Hydrogen peroxide (R01711, EC 1.4.3.5). Catalysed by pyridoxamine 5'-phosphate oxidase: pdxH.
L-Homoserine <=> O-Phospho-L-homoserine. ATP + L-Homoserine <=> ADP + O-Phospho-L-homoserine (R01771, EC 2.7.1.39). Catalysed by homoserine kinase type II: thrB (PBT88_05055).
O-Phospho-L-homoserine <=> L-Threonine. O-Phospho-L-homoserine + H2O <=> L-Threonine + Orthophosphate (R01466, EC 4.2.3.1). Catalysed by threonine synthase: thrC (PBT88_02100).
L-Threonine <=> Glycine. L-Threonine <=> Glycine + Acetaldehyde (R00751, EC 4.1.2.48). Catalysed by threonine aldolase: PBT88_19335.
L-Homoserine <=> L-Aspartate 4-semialdehyde. L-Homoserine + NAD+ <=> L-Aspartate 4-semialdehyde + NADH + H+ (R01773, EC 1.1.1.3). Catalysed by homoserine dehydrogenase: PBT88_01235.
L-Homoserine <=> L-Aspartate 4-semialdehyde. L-Homoserine + NADP+ <=> L-Aspartate 4-semialdehyde + NADPH + H+ (R01775, EC 1.1.1.3). Catalysed by homoserine dehydrogenase: PBT88_01235.
L-Homoserine <=> O-Succinyl-L-homoserine. Succinyl-CoA + L-Homoserine <=> CoA + O-Succinyl-L-homoserine (R01777, EC 2.3.1.46). Catalysed by homoserine O-acetyltransferase/O-succinyltransferase: PBT88_00435, PBT88_03660.
L-Rhamnofuranose <=> L-Rhamnono-1,4-lactone. L-Rhamnofuranose + NAD+ <=> L-Rhamnono-1,4-lactone + NADH + H+ (R03942, EC 1.1.1.173). Catalysed by L-rhamnose 1-dehydrogenase: PBT88_17560.
L-Rhamnonate <=> 2-Dehydro-3-deoxy-L-rhamnonate. L-Rhamnonate <=> 2-Dehydro-3-deoxy-L-rhamnonate + H2O (R03774, EC 4.2.1.90). Catalysed by L-rhamnonate dehydratase: rhmD (PBT88_17550).
2-Dehydro-3-deoxy-L-rhamnonate <=> 2,4-Diketo-3-deoxy-L-fuconate. 2-Dehydro-3-deoxy-L-rhamnonate + NAD+ <=> 2,4-Diketo-3-deoxy-L-fuconate + NADH + H+ (R11339, EC 1.1.1.401). Catalysed by 2-dehydro-3-deoxy-L-rhamnonate dehydrogenase (NAD+): PBT88_17540.
2,4-Diketo-3-deoxy-L-fuconate <=> (S)-Lactate. 2,4-Diketo-3-deoxy-L-fuconate + H2O <=> (S)-Lactate + Pyruvate (R10691, EC 3.7.1.26). Catalysed by 2,4-didehydro-3-deoxy-L-rhamnonate hydrolase: PBT88_17545.
N-Succinyl-LL-2,6-diaminoheptanedioate <=> LL-2,6-Diaminoheptanedioate. N-Succinyl-LL-2,6-diaminoheptanedioate + H2O <=> Succinate + LL-2,6-Diaminoheptanedioate (R02734, EC 3.5.1.18). Catalysed by succinyl-diaminopimelate desuccinylase: dapE (PBT88_05555).
LL-2,6-Diaminoheptanedioate <=> meso-2,6-Diaminoheptanedioate (R02735, EC 5.1.1.7). Catalysed by diaminopimelate epimerase: dapF (PBT88_14725).
meso-2,6-Diaminoheptanedioate <=> L-Lysine. meso-2,6-Diaminoheptanedioate <=> L-Lysine + CO2 (R00451, EC 4.1.1.20). Catalysed by diaminopimelate decarboxylase: lysA (PBT88_00140).
2-Carboxy-2,5-dihydro-5-oxofuran-2-acetate <=> 2-Oxo-2,3-dihydrofuran-5-acetate. 2-Carboxy-2,5-dihydro-5-oxofuran-2-acetate <=> 2-Oxo-2,3-dihydrofuran-5-acetate + CO2 (R03470, EC 4.1.1.44). Catalysed by 4-carboxymuconolactone decarboxylase: PBT88_06325, PBT88_14210.
D-Allose 6-phosphate <=> D-Allulose 6-phosphate (R09030, EC 5.3.1.6). Catalysed by ribose 5-phosphate isomerase B: rpiB.
3-Hydroxy-3-(4-methylpent-3-en-1-yl)glutaryl-CoA <=> 7-Methyl-3-oxo-6-octenoyl-CoA. 3-Hydroxy-3-(4-methylpent-3-en-1-yl)glutaryl-CoA <=> 7-Methyl-3-oxo-6-octenoyl-CoA + Acetate (R08090, EC 4.1.3.4). Catalysed by hydroxymethylglutaryl-CoA lyase: PBT88_14235.
7-Methyl-3-oxo-6-octenoyl-CoA <=> 5-Methylhex-4-enoyl-CoA + Acetyl-CoA. 7-Methyl-3-oxo-6-octenoyl-CoA + CoA <=> 5-Methylhex-4-enoyl-CoA + Acetyl-CoA (R08091, EC 2.3.1.16). Catalysed by acetyl-CoA acyltransferase: PBT88_16215, PBT88_02275.
(2E)-5-Methylhexa-2,4-dienoyl-CoA <=> 3-Hydroxy-5-methylhex-4-enoyl-CoA. (2E)-5-Methylhexa-2,4-dienoyl-CoA + H2O <=> 3-Hydroxy-5-methylhex-4-enoyl-CoA (R08093, EC 4.2.1.17). Catalysed by enoyl-CoA hydratase: PBT88_02190.
5-Methyl-3-oxo-4-hexenoyl-CoA <=> 3-Methylcrotonyl-CoA. 5-Methyl-3-oxo-4-hexenoyl-CoA + CoA <=> 3-Methylcrotonyl-CoA + Acetyl-CoA (R08095, EC 2.3.1.16). Catalysed by acetyl-CoA acyltransferase: PBT88_16215, PBT88_02275.
O-Phospho-L-serine <=> 3-Phosphonooxypyruvate. O-Phospho-L-serine + 2-Oxoglutarate <=> 3-Phosphonooxypyruvate + L-Glutamate (R04173, EC 2.6.1.52). Catalysed by phosphoserine aminotransferase: PBT88_02765.
2,3,4,5-Tetrahydrodipicolinate <=> (2S,4S)-4-Hydroxy-2,3,4,5-tetrahydrodipicolinate. 2,3,4,5-Tetrahydrodipicolinate + NAD+ + H2O <=> (2S,4S)-4-Hydroxy-2,3,4,5-tetrahydrodipicolinate + NADH + H+ (R04198, EC 1.17.1.8). Catalysed by 4-hydroxy-tetrahydrodipicolinate reductase: dapB (PBT88_12985).
2,3,4,5-Tetrahydrodipicolinate <=> (2S,4S)-4-Hydroxy-2,3,4,5-tetrahydrodipicolinate. 2,3,4,5-Tetrahydrodipicolinate + NADP+ + H2O <=> (2S,4S)-4-Hydroxy-2,3,4,5-tetrahydrodipicolinate + NADPH + H+ (R04199, EC 1.17.1.8). Catalysed by 4-hydroxy-tetrahydrodipicolinate reductase: dapB.
Protoanemonin <=> cis-Acetylacrylate. Protoanemonin + H2O <=> cis-Acetylacrylate (R05510, EC 3.1.1.45). Catalysed by carboxymethylenebutenolidase: PBT88_06145.
2,3,4,5-Tetrahydrodipicolinate <=> N-Succinyl-2-L-amino-6-oxoheptanedioate. Succinyl-CoA + 2,3,4,5-Tetrahydrodipicolinate + H2O <=> CoA + N-Succinyl-2-L-amino-6-oxoheptanedioate (R04365, EC 2.3.1.117). Catalysed by 2,3,4,5-tetrahydropyridine-2,6-dicarboxylate N-succinyltransferase: dapD (PBT88_00170).
N-Succinyl-LL-2,6-diaminoheptanedioate <=> N-Succinyl-2-L-amino-6-oxoheptanedioate. N-Succinyl-LL-2,6-diaminoheptanedioate + 2-Oxoglutarate <=> N-Succinyl-2-L-amino-6-oxoheptanedioate + L-Glutamate (R04475, EC 2.6.1.17). Catalysed by acetylornithine/N-succinyldiaminopimelate aminotransferase: PBT88_04845.
cis-4-Carboxymethylenebut-2-en-4-olide <=> 2-Maleylacetate. cis-4-Carboxymethylenebut-2-en-4-olide + H2O <=> 2-Maleylacetate (R03893, EC 3.1.1.45). Catalysed by carboxymethylenebutenolidase: PBT88_06145.
Chloroacetaldehyde <=> Chloroacetic acid. Chloroacetaldehyde + NAD+ + H2O <=> Chloroacetic acid + NADH + H+ (R05286, EC 1.2.1.3). Catalysed by aldehyde dehydrogenase (NAD+): PBT88_11005.
Chloroacetic acid <=> Glycolate. Chloroacetic acid + H2O <=> Glycolate + Hydrochloric acid (R05287, EC 3.8.1.3). Catalysed by haloacetate dehalogenase: PBT88_16780.
trans-3-Chloro-2-propene-1-ol <=> trans-3-Chloroallyl aldehyde. trans-3-Chloro-2-propene-1-ol + NAD+ <=> trans-3-Chloroallyl aldehyde + NADH + H+ (R05233, EC 1.1.1.1). Catalysed by S-(hydroxymethyl)glutathione dehydrogenase / alcohol dehydrogenase: PBT88_15120; alcohol dehydrogenase, propanol-preferring: adhP, PBT88_09390, PBT88_10065.
trans-3-Chloroallyl aldehyde <=> trans-3-Chloroacrylic acid. trans-3-Chloroallyl aldehyde + H2O <=> trans-3-Chloroacrylic acid + 2 H+ (R05237, EC 1.2.1.3). Catalysed by aldehyde dehydrogenase (NAD+): PBT88_11005.
cis-3-Chloro-2-propene-1-ol <=> cis-3-Chloroallyl aldehyde. cis-3-Chloro-2-propene-1-ol + NAD+ <=> cis-3-Chloroallyl aldehyde + NADH + H+ (R05234, EC 1.1.1.1). Catalysed by S-(hydroxymethyl)glutathione dehydrogenase / alcohol dehydrogenase: PBT88_15120; alcohol dehydrogenase, propanol-preferring: adhP, PBT88_09390, PBT88_10065.
cis-3-Chloroallyl aldehyde <=> cis-3-Chloroacrylic acid. cis-3-Chloroallyl aldehyde + H2O <=> cis-3-Chloroacrylic acid + 2 H+ (R05238, EC 1.2.1.3). Catalysed by aldehyde dehydrogenase (NAD+): PBT88_11005.
Benzoylacetyl-CoA <=> Benzoyl-CoA. Benzoylacetyl-CoA + CoA <=> Benzoyl-CoA + Acetyl-CoA (R05506, EC 2.3.1.16). Catalysed by acetyl-CoA acyltransferase: PBT88_16215, PBT88_02275.
Phenylpropanoate <=> cis-3-(Carboxy-ethyl)-3,5-cyclo-hexadiene-1,2-diol. Phenylpropanoate + Oxygen + NADH + H+ <=> cis-3-(Carboxy-ethyl)-3,5-cyclo-hexadiene-1,2-diol + NAD+ (R06782, EC 1.14.12.19). Catalysed by 3-phenylpropionate/trans-cinnamate dioxygenase ferredoxin reductase component: PBT88_03080, PBT88_17580.
cis-2-Chloro-4-carboxymethylenebut-2-en-1,4-olide <=> 2-Chloromaleylacetate. cis-2-Chloro-4-carboxymethylenebut-2-en-1,4-olide + H2O <=> 2-Chloromaleylacetate (R05511, EC 3.1.1.45). Catalysed by carboxymethylenebutenolidase: PBT88_06145.
trans-4-Carboxymethylenebut-2-en-4-olide <=> 2-Maleylacetate. trans-4-Carboxymethylenebut-2-en-4-olide + H2O <=> 2-Maleylacetate (R06838, EC 3.1.1.45). Catalysed by carboxymethylenebutenolidase: PBT88_06145.
2,5-Dichloro-carboxymethylenebut-2-en-4-olide <=> 2,5-Dichloro-4-oxohex-2-enedioate. 2,5-Dichloro-carboxymethylenebut-2-en-4-olide + H2O <=> 2,5-Dichloro-4-oxohex-2-enedioate (R06835, EC 3.1.1.45). Catalysed by carboxymethylenebutenolidase: PBT88_06145.
1-Hydroxymethylnaphthalene <=> 1-Naphthaldehyde. 1-Hydroxymethylnaphthalene + NAD+ <=> 1-Naphthaldehyde + NADH + H+ (R06917, EC 1.1.1.1). Catalysed by S-(hydroxymethyl)glutathione dehydrogenase / alcohol dehydrogenase: PBT88_15120; alcohol dehydrogenase, propanol-preferring: adhP, PBT88_09390, PBT88_10065.
(2-Naphthyl)methanol <=> 2-Naphthaldehyde. (2-Naphthyl)methanol + NAD+ <=> 2-Naphthaldehyde + NADH + H+ (R06927, EC 1.1.1.1). Catalysed by S-(hydroxymethyl)glutathione dehydrogenase / alcohol dehydrogenase: PBT88_15120; alcohol dehydrogenase, propanol-preferring: adhP, PBT88_09390, PBT88_10065.
Trinitrotoluene <=> 4-Hydroxylamino-2,6-dinitrotoluene. Trinitrotoluene + 2 NADPH + 2 H+ <=> 4-Hydroxylamino-2,6-dinitrotoluene + 2 NADP+ + H2O (R08014, EC 1.-.-.-). Catalysed by N-ethylmaleimide reductase: PBT88_14180, PBT88_15540, PBT88_16690.
2,4-Diamino-6-nitrotoluene <=> 2,4-Diamino-6-hydroxylaminotoluene (R08034, EC 1.2.7.4). Catalysed by anaerobic carbon-monoxide dehydrogenase iron sulfur subunit: PBT88_09960; anaerobic carbon-monoxide dehydrogenase catalytic subunit: cooS.
Trinitrotoluene <=> 4-Hydroxylamino-2,6-dinitrotoluene. Trinitrotoluene + 2 NADH + 2 H+ <=> 4-Hydroxylamino-2,6-dinitrotoluene + 2 NAD+ + H2O (R08017, EC 1.-.-.-). Catalysed by N-ethylmaleimide reductase: PBT88_14180, PBT88_15540, PBT88_16690.
Trinitrotoluene <=> 2-Hydroxylamino-4,6-dinitrotoluene. Trinitrotoluene + 2 NADH + 2 H+ <=> 2-Hydroxylamino-4,6-dinitrotoluene + 2 NAD+ + H2O (R08042, EC 1.-.-.-). Catalysed by N-ethylmaleimide reductase: PBT88_14180, PBT88_15540, PBT88_16690.
5-Fluoromuconolactone <=> 2-Maleylacetate. 5-Fluoromuconolactone + H2O <=> 2-Maleylacetate + Hydrofluoric acid (R08120, EC 3.1.1.45). Catalysed by carboxymethylenebutenolidase: PBT88_06145.
4-Fluoromuconolactone <=> 2-Maleylacetate. 4-Fluoromuconolactone + H2O <=> 2-Maleylacetate + Hydrofluoric acid (R08121, EC 3.1.1.45). Catalysed by carboxymethylenebutenolidase: PBT88_06145.
L-Fucose <=> L-Fucono-1,5-lactone. L-Fucose + NAD+ <=> L-Fucono-1,5-lactone + NADH + H+ (R08926, EC 1.1.1.122). Catalysed by D-threo-aldose 1-dehydrogenase: PBT88_16575.
2,3,5-Trichlorodienelactone <=> 2,3,5-Trichloromaleylacetate. 2,3,5-Trichlorodienelactone + H2O <=> 2,3,5-Trichloromaleylacetate (R09136, EC 3.1.1.45). Catalysed by carboxymethylenebutenolidase: PBT88_06145.
3-Chloro-2-methyldienelactone <=> 3-Chloro-2-methylmaleylacetate. 3-Chloro-2-methyldienelactone + H2O <=> 3-Chloro-2-methylmaleylacetate (R09220, EC 3.1.1.45). Catalysed by carboxymethylenebutenolidase: PBT88_06145.
2-Chloro-5-methyl-cis-dienelactone <=> 2-Chloro-5-methylmaleylacetate. 2-Chloro-5-methyl-cis-dienelactone + H2O <=> 2-Chloro-5-methylmaleylacetate (R09222, EC 3.1.1.45). Catalysed by carboxymethylenebutenolidase: PBT88_06145.
Methanesulfonic acid <=> Sulfite. Methanesulfonic acid + Reduced FMN + Oxygen <=> FMN + Sulfite + H2O + Formaldehyde (R10206, EC 1.14.14.34, 1.14.14.5). Catalysed by FMN reductase: PBT88_20905; alkanesulfonate monooxygenase: PBT88_06370.
L-Rhamnose <=> L-Rhamnono-1,4-lactone. L-Rhamnose + NADP+ <=> L-Rhamnono-1,4-lactone + NADPH + H+ (R10788, EC 1.1.1.377, 1.1.1.378). Catalysed by L-rhamnose 1-dehydrogenase: PBT88_17560.
L-Rhamnose <=> L-Rhamnono-1,4-lactone. L-Rhamnose + NAD+ <=> L-Rhamnono-1,4-lactone + NADH + H+ (R10995, EC 1.1.1.378). Catalysed by L-rhamnose 1-dehydrogenase: PBT88_17560.
3,24-Dioxocholest-4-en-26-oyl-CoA <=> 3-Oxochol-4-en-24-oyl-CoA. 3,24-Dioxocholest-4-en-26-oyl-CoA + CoA <=> 3-Oxochol-4-en-24-oyl-CoA + Propanoyl-CoA (R13467, EC 2.3.1.16). Catalysed by acetyl-CoA acyltransferase: PBT88_16215, PBT88_02275.
3,22-Dioxochol-4-en-24-oyl-CoA <=> 3-Oxopregnene-20-carboxyl-CoA. 3,22-Dioxochol-4-en-24-oyl-CoA + CoA <=> 3-Oxopregnene-20-carboxyl-CoA + Acetyl-CoA (R13471, EC 2.3.1.16). Catalysed by acetyl-CoA acyltransferase: PBT88_16215, PBT88_02275.
3-[(3aS,4S,5R,7aS)-5-Hydroxy-7a-methyl-1-oxooctahydro-1H-inden-4-yl]-3-oxopropanoyl-CoA <=> (3aS,4S,5R,7aS)-5-Hydroxy-7a-methyl-1-oxooctahydro-1H-indene-4-carboxyl-CoA + Acetyl-CoA. 3-[(3aS,4S,5R,7aS)-5-Hydroxy-7a-methyl-1-oxooctahydro-1H-inden-4-yl]-3-oxopropanoyl-CoA + CoA <=> (3aS,4S,5R,7aS)-5-Hydroxy-7a-methyl-1-oxooctahydro-1H-indene-4-carboxyl-CoA + Acetyl-CoA (R13479, EC 2.3.1.16). Catalysed by acetyl-CoA acyltransferase: PBT88_16215, PBT88_02275.
9-Carboxy-6-methyl-3,7-dioxononanoyl-CoA <=> 7-Carboxy-4-methyl-5-oxoheptanoyl-CoA. 9-Carboxy-6-methyl-3,7-dioxononanoyl-CoA + CoA <=> 7-Carboxy-4-methyl-5-oxoheptanoyl-CoA + Acetyl-CoA (R13483, EC 2.3.1.16). Catalysed by acetyl-CoA acyltransferase: PBT88_16215, PBT88_02275.

Other genes on the map
PBT88_14905: 2Fe-2S iron-sulfur cluster-binding protein [K04755]
PBT88_17440: 2Fe-2S iron-sulfur cluster-binding protein [K04755]
PBT88_06345: LLM class flavin-dependent oxidoreductase [K17228; EC 1.14.14.35]

The pathway described above: Microbial metabolism in diverse environments - Sphingomonas abietis
KEGG pathway sabi01120

Modules complete in this genome
Pentose phosphate pathway (Pentose phosphate cycle) (M00004)
Pentose phosphate pathway, oxidative phase, glucose-6P => ribulose-5P (M00006)
Pentose phosphate pathway, non-oxidative phase, fructose-6P => ribose-5P (M00007)
Entner-Doudoroff pathway, glucose-6P => glyceraldehyde-3P + pyruvate (M00008)
Phosphate acetyltransferase-acetate kinase pathway, acetyl-CoA => acetate (M00579)
CAM (Crassulacean acid metabolism), dark (M00168)
CAM (Crassulacean acid metabolism), light (M00169)

Related pathways
Glycolysis / Gluconeogenesis; Citrate cycle (TCA cycle); Pentose phosphate pathway; Fructose and mannose metabolism; Ascorbate and aldarate metabolism; Purine metabolism; Glycine, serine and threonine metabolism; Lysine biosynthesis; Lysine degradation; Tyrosine metabolism; Phenylalanine metabolism; Chlorocyclohexane and chlorobenzene degradation; Benzoate degradation; Fluorobenzoate degradation; Inositol phosphate metabolism; Pyruvate metabolism; Xylene degradation; Toluene degradation; Chloroalkane and chloroalkene degradation; Naphthalene degradation; Aminobenzoate degradation; Glyoxylate and dicarboxylate metabolism; Nitrotoluene degradation; Styrene degradation; Methane metabolism; Carbon fixation by Calvin cycle; Other carbon fixation pathways; Vitamin B6 metabolism; Nicotinate and nicotinamide metabolism; Limonene degradation; Pinene, camphor and geraniol degradation; Nitrogen metabolism; Sulfur metabolism; Caprolactam degradation
